One subsystem of Model Exported from COBRA Toolbox (hongzhonglu/yeast_GEM_multi_omics_analysis), a genome-scale metabolic model of Saccharomyces cerevisiae S288C: 7 reactions and 17 genes.

- beta-D-mannosyldiacetylchitobiosyldiphosphodolichol + GDP-alpha-D-mannose + H+ => alpha-D-mannosyl-beta-D-mannosyldiacetylchitobiosyldiphosphodolichol + GDP in the cytoplasm. alpha 1,2-mannosyltransferase, encoded by KTR4 [YBR199W] or KTR3 [YBR205W] or KRE2 [YDR483W] or YUR1 [YJL139C] or KTR2 [YKR061W] or KTR5 [YNL029C] or KTR1 [YOR099W] or KTR6 [YPL053C]. model.S(604,171) curated (PR #222)
- CTP + dolichol + H+ => CDP + dolichyl phosphate in the cytoplasm. dolichol kinase, encoded by SEC59 [YMR013C]. model.S(601,317) curated (PR #222)
- dolichyl phosphate + GDP-alpha-D-mannose => dolichyl D-mannosyl phosphate + GDP + H+ in the cytoplasm. dolichyl-phosphate D-mannosyltransferase, encoded by DPM1 [YPR183W]. model.S(601,318) curated (PR #222)
- dolichyl D-mannosyl phosphate => dolichyl phosphate + mannan in the cytoplasm. dolichyl-phosphate-mannose--protein mannosyltransferase, encoded by (PMT2 [YAL023C] and PMT1 [YDL095W]) or PMT5 [YDL093W] or PMT4 [YJR143C] or PMT3 [YOR321W]. model.S(602,319) curated (PR #222)
- H+ + Dolichyl beta-D-glucosyl phosphate + G10599 <=> dolichyl phosphate + G00008 in the cytoplasm. dolichyl beta-D-glucosyl phosphate:D-Glc-alpha-(1->3)-D-Glc-alpha-(1->3)-D-Man-alpha-(1->2)-D-Man-alpha-(1->2)-D-Man-alpha-(1->3)-[D-Man-alpha-(1->2)-D-Man-alpha-(1->3)-[D-Man-alpha-(1->2)-D-Man-alpha-(1->6)]-D-Man-alpha-(1->6)]-D-Man-beta-(1->4)-D-GlcNAc-beta-(1->4)-D-GlcNAc-diphosphodolichol alpha-1,2-glucosyltransferase, encoded by DIE2 [YGR227W]. added after new annotation (PR #142) | model.S(602,3618) curated (PR #222)
- dolichyl D-mannosyl phosphate + G10595 <=> dolichyl phosphate + G10596 in the cytoplasm. Alpha-1,2-mannosyltransferase ALG9 (EC 2.4.1.259) (EC 2.4.1.261) (Asparagine-linked glycosylation protein 9) (Dol-P-Man:Man(6)GlcNAc(2)-PP-Dol alpha-1,2-mannosyltransferase) (Dol-P-Man:Man(8)GlcNAc(2)-PP-Dol alpha-1,2-mannosyltransferase), encoded by ALG9 [YNL219C]. added after new annotation (PR #142) | model.S(602,3674) curated (PR #222)
- dolichyl D-mannosyl phosphate + G10597 <=> dolichyl phosphate + G00007 in the cytoplasm. Alpha-1,2-mannosyltransferase ALG9 (EC 2.4.1.259) (EC 2.4.1.261) (Asparagine-linked glycosylation protein 9) (Dol-P-Man:Man(6)GlcNAc(2)-PP-Dol alpha-1,2-mannosyltransferase) (Dol-P-Man:Man(8)GlcNAc(2)-PP-Dol alpha-1,2-mannosyltransferase), encoded by ALG9 [YNL219C]. added after new annotation (PR #142)

Subsystem: N-glycan biosynthesis